Cardiolipin Biosynthesis CL(14:0/14:0/20:3(5Z,8Z,11Z)/20:5(5Z,8Z,11Z,14Z,17Z)) (SMP0082783, PW083801)

Organism: Caenorhabditis elegans
Category: Metabolic

Description
Cardiolipin (CL) is an important component of the inner mitochondrial membrane where it constitutes about 20% of the total lipid composition. It is essential for the optimal function of numerous enzymes that are involved in mitochondrial energy metabolism (Wikipedia). Cardiolipin biosynthesis occurs mainly in the mitochondria, but there also exists an alternative synthesis route for CDP-diacylglycerol that takes place in the endoplasmic reticulum. This second route may supplement this pathway. All membrane-localized enzymes are coloured dark green in the image. First, dihydroxyacetone phosphate (or glycerone phosphate) from glycolysis is used by the cytosolic enzyme glycerol-3-phosphate dehydrogenase [NAD(+)] to synthesize sn-glycerol 3-phosphate. Second, the mitochondrial outer membrane enzyme glycerol-3-phosphate acyltransferase esterifies an acyl-group to the sn-1 position of sn-glycerol 3-phosphate to form 1-acyl-sn-glycerol 3-phosphate (lysophosphatidic acid or LPA). Third, the enzyme 1-acyl-sn-glycerol-3-phosphate acyltransferase converts LPA into phosphatidic acid (PA or 1,2-diacyl-sn-glycerol 3-phosphate) by esterifying an acyl-group to the sn-2 position of the glycerol backbone. PA is then transferred to the inner mitochondrial membrane to continue cardiolipin synthesis. Fourth, magnesium-dependent phosphatidate cytidylyltransferase catalyzes the conversion of PA into CDP-diacylglycerol. Fifth, CDP-diacylglycerol--glycerol-3-phosphate 3-phosphatidyltransferase synthesizes phosphatidylglycerophosphate (PGP). Sixth, phosphatidylglycerophosphatase and protein-tyrosine phosphatase dephosphorylates PGP to form phosphatidylglycerol (PG). Last, cardiolipin synthase catalyzes the synthesis of cardiolipin by transferring a phosphatidyl group from a second CDP-diacylglycerol to PG.

Proteins
Probable glycerol-3-phosphate dehydrogenase 2 (gpdh-2, P34517); Probable cardiolipin synthase (CMP-forming) (crls-1, O01916); Uncharacterized protein (F13D11.3, Q19388); CDP-diacylglycerol--glycerol-3-phosphate 3-phosphatidyltransferase (pgs-1, Q9BL79); Phosphatidate cytidylyltransferase (cdgs-1, P53439); Putative 1-acyl-sn-glycerol-3-phosphate acyltransferase acl-1 (acl-1, Q93841); Probable glycerol-3-phosphate acyltransferase, mitochondrial (acl-6, Q22949)

Metabolites
CDP-DG(14:0/14:0); CDP-DG(20:3(5Z,8Z,11Z)/20:5(5Z,8Z,11Z,14Z,17Z)); CL(14:0/14:0/20:3(5Z,8Z,11Z)/20:5(5Z,8Z,11Z,14Z,17Z)); Coenzyme A; Cytidine monophosphate; Cytidine triphosphate; Dihydroxyacetone phosphate; Glycerol 3-phosphate; Hydrogen Ion; LPA(14:0/0:0); NAD; NADH; PA(14:0/14:0); PG(14:0/14:0); PGP(14:0/14:0); Phosphate; Pyrophosphate; Tetradecanoyl-CoA; Water

Reactions and transport
1. NADH + Dihydroxyacetone phosphate + Hydrogen Ion => NAD + Glycerol 3-phosphate; catalyst: Glycerol-3-phosphate dehydrogenase [NAD(+)], cytoplasmic (gpdh-2)
2. Tetradecanoyl-CoA + Glycerol 3-phosphate => Coenzyme A + LPA(14:0/0:0); catalyst: Probable glycerol-3-phosphate acyltransferase, mitochondrial (acl-6)
3. LPA(14:0/0:0) + Tetradecanoyl-CoA => Coenzyme A + PA(14:0/14:0); catalyst: Putative 1-acyl-sn-glycerol-3-phosphate acyltransferase acl-1 (acl-1)
4. Transport: PA(14:0/14:0) [Mitochondrial Outer Membrane] => PA(14:0/14:0) [Mitochondrial Inner Membrane]
5. PA(14:0/14:0) + Cytidine triphosphate => CDP-DG(14:0/14:0) + Pyrophosphate; catalyst: Phosphatidate cytidylyltransferase (cdgs-1); EC 2.7.7.41
6. CDP-DG(14:0/14:0) + Glycerol 3-phosphate => Cytidine monophosphate + PGP(14:0/14:0); catalyst: CDP-diacylglycerol--glycerol-3-phosphate 3-phosphatidyltransferase (pgs-1); EC 2.7.8.5
7. Water + PGP(14:0/14:0) => PG(14:0/14:0) + Phosphate; catalyst: Uncharacterized protein (F13D11.3)
8. CDP-DG(20:3(5Z,8Z,11Z)/20:5(5Z,8Z,11Z,14Z,17Z)) + PG(14:0/14:0) => Cytidine monophosphate + CL(14:0/14:0/20:3(5Z,8Z,11Z)/20:5(5Z,8Z,11Z,14Z,17Z)); catalyst: Probable cardiolipin synthase (CMP-forming) (crls-1)

Linked pathways
Glycolysis via Dihydroxyacetone phosphate